filtered-Reactions.tbl (DriesClose/Validation-PaRMMoSaHN): tropane alkaloids biosynthesis
Organism: an organism or community that the file does not name
4 reactions and 3 genes.

reaction | equation | compartment | EC | gene rule | PMID
rxn01270_c0: L-arogenate:2-oxoglutarate aminotransferase | Oxaloacetate + Pretyrosine ⇌ L-Aspartate + Prephenate | cytosol | 2.6.1.78 | KDHFCO_00365 or KDHFCO_10455 | -
rxn00493_c0: L-Phenylalanine:2-oxoglutarate aminotransferase | 2-Oxoglutarate + L-Phenylalanine ⇌ L-Glutamate + Phenylpyruvate | cytosol | 2.6.1.1, 2.6.1.57, 2.6.1.27 | KDHFCO_00365 or KDHFCO_00920 or KDHFCO_10455 | -
rxn00527_c0: L-Tyrosine:2-oxoglutarate aminotransferase | 2-Oxoglutarate + L-Tyrosine ⇌ L-Glutamate + p-hydroxyphenylpyruvate | cytosol | 2.6.1.1 | KDHFCO_00365 or KDHFCO_00920 or KDHFCO_10455 | -
rxn05108_c0: 2-keto-4-methylthiobutyrate transamination | L-Glutamate + 4-methylthio 2-oxobutyrate ⇌ 2-Oxoglutarate + L-Methionine | cytosol | 2.6.1.57 | KDHFCO_10455 | -